# Cardiolipin Biosynthesis CL(i-12:0/i-18:0/i-13:0/i-22:0) (SMP0053143, PW054051)

Organism: Homo sapiens
Category: Disease

## Summary
Cardiolipin (CL) is an important component of the inner mitochondrial membrane where it constitutes about 20% of the total lipid composition. It is essential for the optimal function of numerous enzymes that are involved in mitochondrial energy metabolism. (Wikipedia) Cardiolipin biosynthesis occurs mainly in the mitochondria, but there also exists an alternative synthesis route for CDP-diacylglycerol that takes place in the endoplasmic reticulum. This second route may supplement this pathway. All membrane-localized enzymes are coloured dark green in the image. First, dihydroxyacetone phosphate (or glycerone phosphate) from glycolysis is used by the cytosolic enzyme glycerol-3-phosphate dehydrogenase [NAD(+)] to synthesize sn-glycerol 3-phosphate. Second, the mitochondrial outer membrane enzyme glycerol-3-phosphate acyltransferase esterifies an acyl-group to the sn-1 position of sn-glycerol 3-phosphate to form 1-acyl-sn-glycerol 3-phosphate (lysophosphatidic acid or LPA). Third, the enzyme 1-acyl-sn-glycerol-3-phosphate acyltransferase converts LPA into phosphatidic acid (PA or 1,2-diacyl-sn-glycerol 3-phosphate) by esterifying an acyl-group to the sn-2 position of the glycerol backbone. PA is then transferred to the inner mitochondrial membrane to continue cardiolipin synthesis. Fourth, magnesium-dependent phosphatidate cytidylyltransferase catalyzes the conversion of PA into CDP-diacylglycerol. Fifth, CDP-diacylglycerol--glycerol-3-phosphate 3-phosphatidyltransferase synthesizes phosphatidylglycerophosphate (PGP). Sixth, phosphatidylglycerophosphatase and protein-tyrosine phosphatase dephosphorylates PGP to form phosphatidylglycerol (PG). Last, cardiolipin synthase catalyzes the synthesis of cardiolipin by transferring a phosphatidyl group from a second CDP-diacylglycerol to PG. It requires a divalent metal cation cofactor. Newly synthesized cardiolipins undergo remodeling, a process carried out by the enzyme tafazzin. A mutated tafazzin gene disrupts this post-synthetic remodeling and causes Barth syndrome (BTHS), an X-linked human disease (PMID: 16973164). BTHS patients seem to lack acyl specificity and consequently, many potential cardiolipin species can exist (PMID: 16226238).

## Proteins
Phosphatidate cytidylyltransferase 2 (CDS2, O95674); Cardiolipin synthase (CRLS1, Q9UJA2); CDP-diacylglycerol--glycerol-3-phosphate 3-phosphatidyltransferase, mitochondrial (PGS1, Q32NB8); Glycerol-3-phosphate acyltransferase 1, mitochondrial (GPAM, Q9HCL2); Glycerol-3-phosphate dehydrogenase [NAD(+)], cytoplasmic (GPD1, P21695); Phosphatidylglycerophosphatase and protein-tyrosine phosphatase 1 (PTPMT1, Q8WUK0); 1-acyl-sn-glycerol-3-phosphate acyltransferase epsilon (AGPAT5, Q9NUQ2)

## Metabolites
CDP-DG(i-12:0/i-18:0); CDP-DG(i-13:0/i-22:0); CL(i-12:0/i-18:0/i-13:0/i-22:0); Coenzyme A; Cytidine monophosphate; Cytidine triphosphate; Dihydroxyacetone phosphate; Glycerol 3-phosphate; Hydrogen Ion; Isododecanoyl-CoA; Isooctadecanoyl-CoA; LPA(i-12:0/0:0); NAD; NADH; PA(i-12:0/i-18:0); PG(i-12:0/i-18:0); PGP(i-12:0/i-18:0); Phosphate; Pyrophosphate; Water

## Reactions
1. NADH + Dihydroxyacetone phosphate + Hydrogen Ion => NAD + Glycerol 3-phosphate; catalyst: Glycerol-3-phosphate dehydrogenase [NAD(+)], cytoplasmic (GPD1)
2. Isododecanoyl-CoA + Glycerol 3-phosphate => Coenzyme A + LPA(i-12:0/0:0); catalyst: Glycerol-3-phosphate acyltransferase 1, mitochondrial (GPAM)
3. LPA(i-12:0/0:0) + Isooctadecanoyl-CoA => Coenzyme A + PA(i-12:0/i-18:0); catalyst: 1-acyl-sn-glycerol-3-phosphate acyltransferase epsilon (AGPAT5)
4. Cytidine triphosphate + PA(i-12:0/i-18:0) => CDP-DG(i-12:0/i-18:0) + Pyrophosphate; catalyst: Phosphatidate cytidylyltransferase 2 (CDS2); EC 2.7.7.41
5. CDP-DG(i-12:0/i-18:0) + Glycerol 3-phosphate => Cytidine monophosphate + PGP(i-12:0/i-18:0); catalyst: CDP-diacylglycerol--glycerol-3-phosphate 3-phosphatidyltransferase, mitochondrial (PGS1); EC 2.7.8.5
6. Water + PGP(i-12:0/i-18:0) => PG(i-12:0/i-18:0) + Phosphate; catalyst: Phosphatidylglycerophosphatase and protein-tyrosine phosphatase 1 (PTPMT1)
7. CDP-DG(i-13:0/i-22:0) + PG(i-12:0/i-18:0) => Cytidine monophosphate + CL(i-12:0/i-18:0/i-13:0/i-22:0); catalyst: Cardiolipin synthase (CRLS1)

## Linked pathways
Glycolysis via Dihydroxyacetone phosphate

## References
PMID 16678169, PMID 21173190, PMID 22409430, PMID 18238778, PMID 16460752, PMID 24549054, PMID 7772607, PMID 14702039, PMID 17974005